One subsystem of GCA_014131695.1 (dienerlab/2026_strain_course), a genome-scale metabolic model of an organism or community that the file does not name: 7 reactions and 2 genes.

reaction | equation | compartment | EC | gene rule | PMID
L-Aspartate:2-oxoglutarate aminotransferase | 2-Oxoglutarate + L-Aspartate <=> L-Glutamate + Oxaloacetate | cytosol | 2.6.1.1, 2.6.1.57, 2.6.1.27 | CP036346_1_2566 or CP036346_1_834 | -
L-Phenylalanine:2-oxoglutarate aminotransferase | 2-Oxoglutarate + L-Phenylalanine <=> L-Glutamate + Phenylpyruvate | cytosol | 2.6.1.1, 2.6.1.57, 2.6.1.27 | CP036346_1_2566 or CP036346_1_834 | -
L-Tyrosine:2-oxoglutarate aminotransferase | 2-Oxoglutarate + L-Tyrosine <=> L-Glutamate + p-hydroxyphenylpyruvate | cytosol | 2.6.1.1, 2.6.1.57, 2.6.1.27 | CP036346_1_2566 or CP036346_1_834 | -
L-Cysteine:2-oxoglutarate aminotransferase | 2-Oxoglutarate + L-Cysteine <=> L-Glutamate + Mercaptopyruvate | cytosol | 2.6.1.1, 2.6.1.57, 2.6.1.27 | CP036346_1_2566 or CP036346_1_834 | -
L-Cysteate:2-oxoglutarate aminotransferase | 2-Oxoglutarate + L-Cysteate <=> L-Glutamate + 3-Sulfopyruvate | cytosol | 2.6.1.1, 2.6.1.57, 2.6.1.27 | CP036346_1_2566 or CP036346_1_834 | -
3-Sulfino-L-alanine:2-oxoglutarate aminotransferase | 2-Oxoglutarate + 3-Sulfinoalanine <=> L-Glutamate + 3-Sulfinopyruvate | cytosol | 2.6.1.1, 2.6.1.57, 2.6.1.27 | CP036346_1_2566 or CP036346_1_834 | -
L-erythro-4-Hydroxyglutamate:2-oxoglutarate aminotransferase | 2-Oxoglutarate + (2S,4R)-2-amino-4-hydroxypentanedioate <=> L-Glutamate + (2R)-2-hydroxy-4-oxopentanedioate | cytosol | 2.6.1.1, 2.6.1.57, 2.6.1.27 | CP036346_1_2566 or CP036346_1_834 | -

Genes: CP036346_1_2566, CP036346_1_834

Subsystem: L-aspartate degradation I